AGORA2 Bacillus atrophaeus 1013 1: Unassigned
Organism: Bacillus atrophaeus 1013 1
6 reactions and 6 genes.

1. Oxaloacetate Decarboxylase (OAADC), EC 1.1.1.38, 1.1.1.40, 4.1.1.-, 4.1.1.3
   H+ + Oxaloacetate → CO2 + Pyruvate  (cytosol)
   Genes: BATR131_RS09625
   KEGG R00219; MetaNetX MNXR102097

2. Propanoate:CoA ligase (AMP-forming) irreversible (r0318i)
   ATP + H+ + Propionate → Propinol adenylate + Diphosphate  (cytosol)
   Genes: BATR131_RS01505

3. Propinol Adenylate:Coa Ligase (AMP-Forming) Ec:6.2.1.17 Ec:6.2.1.1 (r0220)
   Propinol adenylate + CoA ⇌ AMP + H+ + Propanoyl-CoA  (cytosol)
   Genes: BATR131_RS01505
   MetaNetX MNXR5630

4. ATP:(R)-Glycerate 3-Phosphotransferase Ec:2.7.1.31 (r0339)
   ATP + D-glycerate → 3-Phospho-D-glycerate + ADP + H+  (cytosol)
   Genes: BATR131_RS11540 or WP_013390707.1 or BATR131_RS15595
   MetaNetX MNXR2756

5. Isocitrate:NADP+ Oxidoreductase (Decarboxylating) Ec:1.1.1.42 (r0422)
   Isocitrate + NADP+ ⇌ oxalatosuccinate(3-) + H+ + NADPH  (cytosol)
   Genes: BATR131_RS18270
   KEGG R01899; MetaNetX MNXR105340

6. Oxalosuccinate:NADP+ Oxidoreductase (Decarboxylating) Ec:1.1.1.42 (r0082)
   oxalatosuccinate(3-) + H+ → 2-Oxoglutarate + CO2  (cytosol)
   Genes: BATR131_RS18270
   KEGG R00268; MetaNetX MNXR105305

Genes: BATR131_RS09625, BATR131_RS18270, BATR131_RS01505, BATR131_RS11540, WP_013390707.1, BATR131_RS15595